One subsystem of reduced_model_S20 (LewisLabUCSD/iCHO3K), a genome-scale metabolic model of an organism or community that the file does not name: 3 reactions and 199 genes.

- h2o + protein-omega-n-(adenosine-5'-diphosphate-d-ribosyl)-l-arginine => protein-l-arginine + adpribose c15h21n5o14p2 in the cytosol. [Protein ADP-Ribosylarginine] Hydrolase, encoded by Adprh.
- atp c10h12n5o13p3 + protein-tyrosine => adp c10h12n5o10p2 + protein tyrosine phosphate in the cytosol. Receptor Protein-Tyrosine Kinase, encoded by Fgr or Matk or Dyrk4 or Btk or Fyn or Clk1 or Insrr or Musk or Map2k3 or Flt4 or Epha3 or Ros1 or Styk1 or Tnk2 or Ltk or Erbb3 or Map2k4 or Tie1 or Fgfr2 or Fgfr3 or Tesk2 or Epha8 or LOC100774072 or Map2k7 or Fgfr1 or Tyro3 or Jak2 or Abl1 or Ptk6 or Hck or Bmx or Flt1 or Csk or Dyrk1b or Tyk2 or Jak3 or Met or Ephb6 or Tesk1 or LOC100771767 or Frk or LOC100774485 or Ttk or Clk4 or Itk or Pdgfrb or LOC100767740 or Epha4 or Tek or Ptk2b or Flt3 or Map2k2 or Dyrk2 or Kdr or Ephb2 or Pdgfra or Epha7 or Tec or Blk or Map2k5 or Igf1r or Ntrk3 or Erbb2 or Lmtk3 or Epha2 or Abl2 or Dyrk3 or Epha5 or Egfr or Epha1 or Fer or Mertk or Ephb1 or Kit or Dyrk1a or Fgfr4 or Jak1 or Ddr2 or Mst1r or Lmtk2 or Syk or Ret or Axl or Spryd3 or Pbk or Ror2 or Ptk2 or Alk or Insr or Peak1 or Tnk1 or Clk2 or Erbb4 or Clk3 or Prag1 or Fes or Csf1r or Ephb3 or Lck or Epha10 or Ror1 or Ephb4 or Src or Ntrk1 or Ddr1 or Lyn.
- h2o + protein tyrosine phosphate => phosphate + protein-tyrosine in the cytosol. Protein-Tyrosine-Phosphate Phosphohydrolase, encoded by Mtmr3 or Ptprz1 or Ptpro or Cdkn3 or Ptprn2 or Dusp9 or Mtmr4 or Ptpn5 or Eya4 or Ptp4a2 or LOC100755361 or Dusp15 or Ssh2 or Dusp4 or Ptpre or Ptpn4 or LOC100757114 or Dusp18 or Dusp19 or Dusp2 or LOC100758361 or Ptpn20 or Dusp5 or Ptpn12 or Ptpn6 or Dusp22 or Cdc14b or Ubash3a or Ptprd or LOC100760949 or Ptpn1 or Dusp3 or Ptprg or Ptpn14 or Dusp26 or Ptprm or Ptprc or Ssh3 or LOC100762307 or Ptpn7 or Ptpn22 or Ptp4a1 or LOC100763249 or Dusp29 or Ptpmt1 or Pten or LOC100764354 or Dusp6 or Ptpn23 or Ptprr or Ptprh or Ptprb or Ptpn3 or Ptprj or Dusp7 or Cdc25b or Ptpn9 or LOC100766206 or Ptprf or Epm2a or Ptpru or Cdc25a or Dusp14 or Styxl2 or Dusp8 or LOC100768982 or Eya2 or Dusp1 or Ptpra or Pgp or Ptprs or Dusp11 or Ptpn11 or Dusp23 or Eya3 or Ptprt or Cdc14a or Eya1 or Ptp4a3 or Ssh1 or Ptpn18 or Cdc25c or Acp1 or Dusp10 or Ptprq or Dusp16 or Dusp12 or LOC103158664 or Ptpn2 or Ptpn21 or LOC113830718 or Dusp28.

Subsystem: PROTEIN MODIFICATION